A KEGG organism pathway
Organism: Terrirhizobium terrae (Prokaryotes > Bacteria > Alphaproteobacteria > Terrirhizobium) (part 1 of 6)
Genes are placed on KEGG's reference pathway by orthology. The organism may not use every step.

[Reaction sequence 1]
1. Acetyl-[acyl-carrier protein] + Malonyl-[acyl-carrier protein] <=> Acetoacetyl-[acp]. Acetyl-[acyl-carrier protein] + Malonyl-[acyl-carrier protein] <=> Acetoacetyl-[acp] + CO2 + Acyl-carrier protein (R04355, EC 2.3.1.179, 2.3.1.41). Catalysed by 3-oxoacyl-[acyl-carrier-protein] synthase I: fabB (N7E02_15895); 3-oxoacyl-[acyl-carrier-protein] synthase II: fabF (N7E02_22525), N7E02_25995.
2. Acetoacetyl-[acp] <=> (3R)-3-Hydroxybutanoyl-[acyl-carrier protein]. (3R)-3-Hydroxybutanoyl-[acyl-carrier protein] + NADP+ <=> Acetoacetyl-[acp] + NADPH + H+ (R04533, EC 1.1.1.100). Catalysed by 3-oxoacyl-[acyl-carrier protein] reductase: N7E02_00130, N7E02_05920, N7E02_06030, N7E02_06160, N7E02_06260, N7E02_13940, N7E02_21840, fabG (N7E02_22515).
3. (3R)-3-Hydroxybutanoyl-[acyl-carrier protein] <=> But-2-enoyl-[acyl-carrier protein]. (3R)-3-Hydroxybutanoyl-[acyl-carrier protein] <=> But-2-enoyl-[acyl-carrier protein] + H2O (R04428, EC 4.2.1.59). Catalysed by 3-hydroxyacyl-[acyl-carrier protein] dehydratase / trans-2-decenoyl-[acyl-carrier protein] isomerase: fabA (N7E02_15900); 3-hydroxyacyl-[acyl-carrier-protein] dehydratase: N7E02_26005, fabZ (N7E02_27110).
4. But-2-enoyl-[acyl-carrier protein] <=> Butyryl-[acp]. Butyryl-[acp] + NAD+ <=> But-2-enoyl-[acyl-carrier protein] + NADH + H+ (R04429, EC 1.3.1.9). Catalysed by enoyl-[acyl-carrier protein] reductase I: fabI (N7E02_15890), fabI (N7E02_20265). Alternatively: Butyryl-[acp] + NADP+ <=> But-2-enoyl-[acyl-carrier protein] + NADPH + H+ (R04430, EC 1.3.1.10). Catalysed by enoyl-[acyl-carrier protein] reductase I: fabI.
5. Butyryl-[acp] + Malonyl-[acyl-carrier protein] <=> 3-Oxohexanoyl-[acp]. Butyryl-[acp] + Malonyl-[acyl-carrier protein] <=> 3-Oxohexanoyl-[acp] + CO2 + Acyl-carrier protein (R04952, EC 2.3.1.179, 2.3.1.41). Catalysed by 3-oxoacyl-[acyl-carrier-protein] synthase I: fabB; 3-oxoacyl-[acyl-carrier-protein] synthase II: fabF, N7E02_25995.
6. 3-Oxohexanoyl-[acp] <=> (3R)-3-Hydroxyhexanoyl-[acyl-carrier protein]. (3R)-3-Hydroxyhexanoyl-[acyl-carrier protein] + NADP+ <=> 3-Oxohexanoyl-[acp] + NADPH + H+ (R04953, EC 1.1.1.100). Catalysed by 3-oxoacyl-[acyl-carrier protein] reductase: N7E02_00130, N7E02_05920, N7E02_06030, N7E02_06160, N7E02_06260, N7E02_13940, N7E02_21840, fabG.
7. (3R)-3-Hydroxyhexanoyl-[acyl-carrier protein] <=> trans-Hex-2-enoyl-[acp]. (3R)-3-Hydroxyhexanoyl-[acyl-carrier protein] <=> trans-Hex-2-enoyl-[acp] + H2O (R04954, EC 4.2.1.59). Catalysed by 3-hydroxyacyl-[acyl-carrier protein] dehydratase / trans-2-decenoyl-[acyl-carrier protein] isomerase: fabA; 3-hydroxyacyl-[acyl-carrier-protein] dehydratase: N7E02_26005, fabZ.
8. trans-Hex-2-enoyl-[acp] <=> Hexanoyl-[acp]. Hexanoyl-[acp] + NAD+ <=> trans-Hex-2-enoyl-[acp] + NADH + H+ (R04955, EC 1.3.1.9). Catalysed by enoyl-[acyl-carrier protein] reductase I: fabI. Alternatively: Hexanoyl-[acp] + NADP+ <=> trans-Hex-2-enoyl-[acp] + NADPH + H+ (R04956, EC 1.3.1.10). Catalysed by enoyl-[acyl-carrier protein] reductase I: fabI.
9. Hexanoyl-[acp] + Malonyl-[acyl-carrier protein] <=> 3-Oxooctanoyl-[acp]. Hexanoyl-[acp] + Malonyl-[acyl-carrier protein] <=> 3-Oxooctanoyl-[acp] + CO2 + Acyl-carrier protein (R04957, EC 2.3.1.179, 2.3.1.41). Catalysed by 3-oxoacyl-[acyl-carrier-protein] synthase I: fabB; 3-oxoacyl-[acyl-carrier-protein] synthase II: fabF, N7E02_25995.
10. 3-Oxooctanoyl-[acp] <=> (3R)-3-Hydroxyoctanoyl-[acyl-carrier protein]. (3R)-3-Hydroxyoctanoyl-[acyl-carrier protein] + NADP+ <=> 3-Oxooctanoyl-[acp] + NADPH + H+ (R04536, EC 1.1.1.100). Catalysed by 3-oxoacyl-[acyl-carrier protein] reductase: N7E02_00130, N7E02_05920, N7E02_06030, N7E02_06160, N7E02_06260, N7E02_13940, N7E02_21840, fabG.
11. (3R)-3-Hydroxyoctanoyl-[acyl-carrier protein] <=> trans-Oct-2-enoyl-[acp]. (3R)-3-Hydroxyoctanoyl-[acyl-carrier protein] <=> trans-Oct-2-enoyl-[acp] + H2O (R04537, EC 4.2.1.59). Catalysed by 3-hydroxyacyl-[acyl-carrier protein] dehydratase / trans-2-decenoyl-[acyl-carrier protein] isomerase: fabA; 3-hydroxyacyl-[acyl-carrier-protein] dehydratase: N7E02_26005, fabZ.
12. trans-Oct-2-enoyl-[acp] <=> Octanoyl-[acp]. Octanoyl-[acp] + NAD+ <=> trans-Oct-2-enoyl-[acp] + NADH + H+ (R04958, EC 1.3.1.9). Catalysed by enoyl-[acyl-carrier protein] reductase I: fabI. Alternatively: Octanoyl-[acp] + NADP+ <=> trans-Oct-2-enoyl-[acp] + NADPH + H+ (R04959, EC 1.3.1.10). Catalysed by enoyl-[acyl-carrier protein] reductase I: fabI.
13. Octanoyl-[acp] + Malonyl-[acyl-carrier protein] <=> 3-Oxodecanoyl-[acp]. Octanoyl-[acp] + Malonyl-[acyl-carrier protein] <=> 3-Oxodecanoyl-[acp] + CO2 + Acyl-carrier protein (R04960, EC 2.3.1.179, 2.3.1.41). Catalysed by 3-oxoacyl-[acyl-carrier-protein] synthase I: fabB; 3-oxoacyl-[acyl-carrier-protein] synthase II: fabF, N7E02_25995.
14. 3-Oxodecanoyl-[acp] <=> (3R)-3-Hydroxydecanoyl-[acyl-carrier protein]. (3R)-3-Hydroxydecanoyl-[acyl-carrier protein] + NADP+ <=> 3-Oxodecanoyl-[acp] + NADPH (R04534, EC 1.1.1.100). Catalysed by 3-oxoacyl-[acyl-carrier protein] reductase: N7E02_00130, N7E02_05920, N7E02_06030, N7E02_06160, N7E02_06260, N7E02_13940, N7E02_21840, fabG.
15. (3R)-3-Hydroxydecanoyl-[acyl-carrier protein] <=> trans-Dec-2-enoyl-[acp]. (3R)-3-Hydroxydecanoyl-[acyl-carrier protein] <=> trans-Dec-2-enoyl-[acp] + H2O (R04535, EC 4.2.1.59). Catalysed by 3-hydroxyacyl-[acyl-carrier protein] dehydratase / trans-2-decenoyl-[acyl-carrier protein] isomerase: fabA; 3-hydroxyacyl-[acyl-carrier-protein] dehydratase: N7E02_26005, fabZ.
16. trans-Dec-2-enoyl-[acp] <=> Decanoyl-[acp]. Decanoyl-[acp] + NAD+ <=> trans-Dec-2-enoyl-[acp] + NADH + H+ (R04961, EC 1.3.1.9). Catalysed by enoyl-[acyl-carrier protein] reductase I: fabI. Alternatively: Decanoyl-[acp] + NADP+ <=> trans-Dec-2-enoyl-[acp] + NADPH + H+ (R04962, EC 1.3.1.10). Catalysed by enoyl-[acyl-carrier protein] reductase I: fabI.
17. Decanoyl-[acp] + Malonyl-[acyl-carrier protein] <=> 3-Oxododecanoyl-[acp]. Decanoyl-[acp] + Malonyl-[acyl-carrier protein] <=> 3-Oxododecanoyl-[acp] + CO2 + Acyl-carrier protein (R04963, EC 2.3.1.179, 2.3.1.41). Catalysed by 3-oxoacyl-[acyl-carrier-protein] synthase I: fabB; 3-oxoacyl-[acyl-carrier-protein] synthase II: fabF, N7E02_25995.
18. 3-Oxododecanoyl-[acp] <=> (3R)-3-Hydroxydodecanoyl-[acyl-carrier protein]. (3R)-3-Hydroxydodecanoyl-[acyl-carrier protein] + NADP+ <=> 3-Oxododecanoyl-[acp] + NADPH + H+ (R04964, EC 1.1.1.100). Catalysed by 3-oxoacyl-[acyl-carrier protein] reductase: N7E02_00130, N7E02_05920, N7E02_06030, N7E02_06160, N7E02_06260, N7E02_13940, N7E02_21840, fabG.
19. (3R)-3-Hydroxydodecanoyl-[acyl-carrier protein] <=> trans-Dodec-2-enoyl-[acp]. (3R)-3-Hydroxydodecanoyl-[acyl-carrier protein] <=> trans-Dodec-2-enoyl-[acp] + H2O (R04965, EC 4.2.1.59). Catalysed by 3-hydroxyacyl-[acyl-carrier protein] dehydratase / trans-2-decenoyl-[acyl-carrier protein] isomerase: fabA; 3-hydroxyacyl-[acyl-carrier-protein] dehydratase: N7E02_26005, fabZ.
20. trans-Dodec-2-enoyl-[acp] <=> Dodecanoyl-[acyl-carrier protein]. Dodecanoyl-[acyl-carrier protein] + NAD+ <=> trans-Dodec-2-enoyl-[acp] + NADH + H+ (R04724, EC 1.3.1.9). Catalysed by enoyl-[acyl-carrier protein] reductase I: fabI. Alternatively: Dodecanoyl-[acyl-carrier protein] + NADP+ <=> trans-Dodec-2-enoyl-[acp] + NADPH + H+ (R04725, EC 1.3.1.10). Catalysed by enoyl-[acyl-carrier protein] reductase I: fabI.
21. Dodecanoyl-[acyl-carrier protein] + Malonyl-[acyl-carrier protein] <=> 3-Oxotetradecanoyl-[acp]. Dodecanoyl-[acyl-carrier protein] + Malonyl-[acyl-carrier protein] <=> 3-Oxotetradecanoyl-[acp] + CO2 + Acyl-carrier protein (R04726, EC 2.3.1.179, 2.3.1.41). Catalysed by 3-oxoacyl-[acyl-carrier-protein] synthase I: fabB; 3-oxoacyl-[acyl-carrier-protein] synthase II: fabF, N7E02_25995.
22. 3-Oxotetradecanoyl-[acp] <=> (3R)-3-Hydroxytetradecanoyl-[acyl-carrier protein]. (3R)-3-Hydroxytetradecanoyl-[acyl-carrier protein] + NADP+ <=> 3-Oxotetradecanoyl-[acp] + NADPH + H+ (R04566, EC 1.1.1.100). Catalysed by 3-oxoacyl-[acyl-carrier protein] reductase: N7E02_00130, N7E02_05920, N7E02_06030, N7E02_06160, N7E02_06260, N7E02_13940, N7E02_21840, fabG.
23. (3R)-3-Hydroxytetradecanoyl-[acyl-carrier protein] <=> trans-Tetradec-2-enoyl-[acp]. (3R)-3-Hydroxytetradecanoyl-[acyl-carrier protein] <=> trans-Tetradec-2-enoyl-[acp] + H2O (R04568, EC 4.2.1.59). Catalysed by 3-hydroxyacyl-[acyl-carrier protein] dehydratase / trans-2-decenoyl-[acyl-carrier protein] isomerase: fabA; 3-hydroxyacyl-[acyl-carrier-protein] dehydratase: N7E02_26005, fabZ.
24. trans-Tetradec-2-enoyl-[acp] <=> Tetradecanoyl-[acp]. Tetradecanoyl-[acp] + NAD+ <=> trans-Tetradec-2-enoyl-[acp] + NADH + H+ (R04966, EC 1.3.1.9). Catalysed by enoyl-[acyl-carrier protein] reductase I: fabI. Alternatively: Tetradecanoyl-[acp] + NADP+ <=> trans-Tetradec-2-enoyl-[acp] + NADPH + H+ (R04967, EC 1.3.1.10). Catalysed by enoyl-[acyl-carrier protein] reductase I: fabI.
25. Tetradecanoyl-[acp] + Malonyl-[acyl-carrier protein] <=> 3-Oxohexadecanoyl-[acp]. Tetradecanoyl-[acp] + Malonyl-[acyl-carrier protein] <=> 3-Oxohexadecanoyl-[acp] + CO2 + Acyl-carrier protein (R04968, EC 2.3.1.179, 2.3.1.41). Catalysed by 3-oxoacyl-[acyl-carrier-protein] synthase I: fabB; 3-oxoacyl-[acyl-carrier-protein] synthase II: fabF, N7E02_25995.
26. 3-Oxohexadecanoyl-[acp] <=> (3R)-3-Hydroxypalmitoyl-[acyl-carrier protein]. (3R)-3-Hydroxypalmitoyl-[acyl-carrier protein] + NADP+ <=> 3-Oxohexadecanoyl-[acp] + NADPH + H+ (R04543, EC 1.1.1.100). Catalysed by 3-oxoacyl-[acyl-carrier protein] reductase: N7E02_00130, N7E02_05920, N7E02_06030, N7E02_06160, N7E02_06260, N7E02_13940, N7E02_21840, fabG.
27. (3R)-3-Hydroxypalmitoyl-[acyl-carrier protein] <=> trans-Hexadec-2-enoyl-[acp]. (3R)-3-Hydroxypalmitoyl-[acyl-carrier protein] <=> trans-Hexadec-2-enoyl-[acp] + H2O (R04544, EC 4.2.1.59). Catalysed by 3-hydroxyacyl-[acyl-carrier protein] dehydratase / trans-2-decenoyl-[acyl-carrier protein] isomerase: fabA; 3-hydroxyacyl-[acyl-carrier-protein] dehydratase: N7E02_26005, fabZ.
28. trans-Hexadec-2-enoyl-[acp] <=> Hexadecanoyl-[acp]. Hexadecanoyl-[acp] + NAD+ <=> trans-Hexadec-2-enoyl-[acp] + NADH + H+ (R04969, EC 1.3.1.9). Catalysed by enoyl-[acyl-carrier protein] reductase I: fabI. Alternatively: Hexadecanoyl-[acp] + NADP+ <=> trans-Hexadec-2-enoyl-[acp] + NADPH + H+ (R04970, EC 1.3.1.10). Catalysed by enoyl-[acyl-carrier protein] reductase I: fabI.

[Reaction sequence 2]
1. ADP <=> dADP. dADP + Thioredoxin disulfide + H2O <=> Thioredoxin + ADP (R02017, EC 1.17.4.1). Catalysed by ribonucleoside-diphosphate reductase alpha chain: N7E02_24230; ribonucleoside-diphosphate reductase beta chain: nrdF (N7E02_22015).
2. dADP <=> dATP. ATP + dADP <=> ADP + dATP (R01137, EC 2.7.4.6). Catalysed by nucleoside-diphosphate kinase: ndk (N7E02_22615).
3. New starting compound: GDP <=> dGDP. dGDP + Thioredoxin disulfide + H2O <=> GDP + Thioredoxin (R02019, EC 1.17.4.1). Catalysed by ribonucleoside-diphosphate reductase alpha chain: N7E02_24230; ribonucleoside-diphosphate reductase beta chain: nrdF.
4. dGDP <=> dGTP. ATP + dGDP <=> ADP + dGTP (R01857, EC 2.7.4.6). Catalysed by nucleoside-diphosphate kinase: ndk.
5. New starting compound: CDP <=> dCDP. dCDP + Thioredoxin disulfide + H2O <=> Thioredoxin + CDP (R02024, EC 1.17.4.1). Catalysed by ribonucleoside-diphosphate reductase alpha chain: N7E02_24230; ribonucleoside-diphosphate reductase beta chain: nrdF.
6. dCDP <=> dCTP. ATP + dCDP <=> ADP + dCTP (R02326, EC 2.7.4.6). Catalysed by nucleoside-diphosphate kinase: ndk.
7. New starting compound: UDP <=> dUDP. dUDP + Thioredoxin disulfide + H2O <=> Thioredoxin + UDP (R02018, EC 1.17.4.1). Catalysed by ribonucleoside-diphosphate reductase alpha chain: N7E02_24230; ribonucleoside-diphosphate reductase beta chain: nrdF.
8. dUDP <=> dUTP. ATP + dUDP <=> ADP + dUTP (R02331, EC 2.7.4.6). Catalysed by nucleoside-diphosphate kinase: ndk.

[Reaction sequence 3]
1. Oxaloacetate + Acetyl-CoA <=> Citrate. Citrate + CoA <=> Acetyl-CoA + H2O + Oxaloacetate (R00351, EC 2.3.3.1). Catalysed by citrate synthase: N7E02_25420.
2. Citrate <=> Isocitrate. Citrate <=> cis-Aconitate + H2O (R01325, EC 4.2.1.3). Catalysed by aconitate hydratase A / 2-methylisocitrate dehydratase: acnA (N7E02_13270). Then: Isocitrate <=> cis-Aconitate + H2O (R01900, EC 4.2.1.3). Catalysed by aconitate hydratase A / 2-methylisocitrate dehydratase: acnA. Alternatively: Citrate <=> Isocitrate (R01324, EC 4.2.1.3). Catalysed by aconitate hydratase A / 2-methylisocitrate dehydratase: acnA.
3. Isocitrate <=> 2-Oxoglutarate. Isocitrate + NADP+ <=> Oxalosuccinate + NADPH + H+ (R01899, EC 1.1.1.42). Catalysed by isocitrate dehydrogenase: N7E02_24650. Then: Oxalosuccinate <=> 2-Oxoglutarate + CO2 (R00268, EC 1.1.1.42). Catalysed by isocitrate dehydrogenase: N7E02_24650. Alternatively: Isocitrate + NADP+ <=> 2-Oxoglutarate + CO2 + NADPH + H+ (R00267, EC 1.1.1.42). Catalysed by isocitrate dehydrogenase: N7E02_24650.

[Reaction sequence 4]
1. Acetyl-CoA + Oxaloacetate <=> Citrate. Reaction R00351 (N7E02_25420), as in step 1 of reaction sequence 3.
2. Citrate <=> cis-Aconitate. Reaction R01325 (acnA), as in step 2 of reaction sequence 3.
3. cis-Aconitate <=> Isocitrate. Reaction R01900 (acnA), as in step 2 of reaction sequence 3.
4. Isocitrate <=> Glyoxylate. Isocitrate <=> Succinate + Glyoxylate (R00479, EC 4.1.3.1). Catalysed by isocitrate/methylisocitrate lyase: aceA (N7E02_19185).
5. Acetyl-CoA + Glyoxylate <=> (S)-Malate. (S)-Malate + CoA <=> Acetyl-CoA + H2O + Glyoxylate (R00472, EC 2.3.3.9). Catalysed by malate synthase: N7E02_15395.
6. (S)-Malate <=> Oxaloacetate. (S)-Malate + NAD+ <=> Oxaloacetate + NADH + H+ (R00342, EC 1.1.1.37). Catalysed by malate dehydrogenase: mdh (N7E02_13005).

[Reaction sequence 5]
1. UDP <=> dUDP. Reaction R02018 (N7E02_24230, nrdF), as in step 7 of reaction sequence 2.
2. dUDP <=> dUTP. Reaction R02331 (ndk), as in step 8 of reaction sequence 2.
3. dUTP <=> dUMP. dUTP + H2O <=> dUMP + Diphosphate (R02100, EC 3.6.1.23). Catalysed by dUTP diphosphatase: dut (N7E02_17535).
4. dUMP <=> dTMP. dUMP + 5,10-Methylenetetrahydrofolate <=> Dihydrofolate + dTMP (R02101, EC 2.1.1.45). Catalysed by thymidylate synthase: N7E02_27355.
5. dTMP <=> dTDP. ATP + dTMP <=> ADP + dTDP (R02094, EC 2.7.4.9). Catalysed by dTMP kinase: tmk (N7E02_25340).
6. dTDP <=> dTTP. ATP + dTDP <=> ADP + dTTP (R02093, EC 2.7.4.6). Catalysed by nucleoside-diphosphate kinase: ndk.

[Reaction sequence 6 (genes listed for only part of it)]
1. AMP <=> IMP. Reaction R00181. No gene is listed for this step.
2. IMP <=> Inosine. IMP + H2O <=> Inosine + Orthophosphate (R01126, EC 3.1.3.5). Catalysed by 5'/3'-nucleotidase: surE (N7E02_24550).
3. From the substrate of step 1: AMP <=> Adenosine. AMP + H2O <=> Adenosine + Orthophosphate (R00183, EC 3.1.3.5). Catalysed by 5'/3'-nucleotidase: surE.
4. Adenosine <=> Inosine. Adenosine + H2O <=> Inosine + Ammonia (R01560, EC 3.5.4.4). Catalysed by adenosine deaminase: N7E02_16875.
5. Inosine <=> Hypoxanthine. Inosine + Orthophosphate <=> Hypoxanthine + alpha-D-Ribose 1-phosphate (R01863, EC 2.4.2.1). Catalysed by purine-nucleoside phosphorylase: N7E02_16850.
6. Hypoxanthine <=> Xanthine. Hypoxanthine + NAD+ + H2O <=> Xanthine + NADH + H+ (R01768, EC 1.17.1.4). Catalysed by xanthine dehydrogenase YagR molybdenum-binding subunit: N7E02_00470; xanthine dehydrogenase YagS FAD-binding subunit: N7E02_04415; xanthine dehydrogenase small subunit: xdhA (N7E02_29000); xanthine dehydrogenase large subunit: xdhB (N7E02_29005); xanthine dehydrogenase YagT iron-sulfur-binding subunit: N7E02_06055, N7E02_11025.
7. Xanthine <=> Urate. Xanthine + NAD+ + H2O <=> Urate + NADH + H+ (R02103, EC 1.17.1.4). Catalysed by xanthine dehydrogenase YagR molybdenum-binding subunit: N7E02_00470; xanthine dehydrogenase YagS FAD-binding subunit: N7E02_04415; xanthine dehydrogenase small subunit: xdhA; xanthine dehydrogenase large subunit: xdhB; xanthine dehydrogenase YagT iron-sulfur-binding subunit: N7E02_06055, N7E02_11025.

[Reaction sequence 7]
1. D-Fructose 6-phosphate + D-Glyceraldehyde 3-phosphate <=> D-Erythrose 4-phosphate + D-Xylulose 5-phosphate (R01067, EC 2.2.1.1). Catalysed by transketolase: N7E02_02195, N7E02_02200, N7E02_02810, N7E02_02815.
2. D-Erythrose 4-phosphate + D-Fructose 6-phosphate <=> Sedoheptulose 7-phosphate + D-Glyceraldehyde 3-phosphate. Sedoheptulose 7-phosphate + D-Glyceraldehyde 3-phosphate <=> D-Erythrose 4-phosphate + D-Fructose 6-phosphate (R08575, EC 2.2.1.2). Catalysed by transaldolase: tal (N7E02_10260).
3. Sedoheptulose 7-phosphate + D-Glyceraldehyde 3-phosphate <=> D-Ribose 5-phosphate + D-Xylulose 5-phosphate (R01641, EC 2.2.1.1). Catalysed by transketolase: N7E02_02195, N7E02_02200, N7E02_02810, N7E02_02815.
4. D-Xylulose 5-phosphate <=> D-Ribulose 5-phosphate. D-Ribulose 5-phosphate <=> D-Xylulose 5-phosphate (R01529, EC 5.1.3.1). Catalysed by ribulose-phosphate 3-epimerase: rpe (N7E02_26245).
5. D-Ribulose 5-phosphate <=> D-Ribose 5-phosphate. D-Ribose 5-phosphate <=> D-Ribulose 5-phosphate (R01056, EC 5.3.1.6). Catalysed by ribose 5-phosphate isomerase A: rpiA (N7E02_26545).

[Reaction sequence 8]
1. Tetrahydrofolate <=> 5,10-Methylenetetrahydrofolate. 5,10-Methylenetetrahydrofolate + Glycine + H2O <=> Tetrahydrofolate + L-Serine (R00945, EC 2.1.2.1). Catalysed by glycine hydroxymethyltransferase: N7E02_22885.
2. 5,10-Methylenetetrahydrofolate <=> 5,10-Methenyltetrahydrofolate. 5,10-Methylenetetrahydrofolate + NADP+ <=> 5,10-Methenyltetrahydrofolate + NADPH (R01220, EC 1.5.1.5). Catalysed by methylenetetrahydrofolate dehydrogenase (NADP+) / methenyltetrahydrofolate cyclohydrolase: folD (N7E02_19100).
3. 5,10-Methenyltetrahydrofolate <=> 10-Formyltetrahydrofolate. 5,10-Methenyltetrahydrofolate + H2O <=> 10-Formyltetrahydrofolate + H+ (R01655, EC 3.5.4.9). Catalysed by methylenetetrahydrofolate dehydrogenase (NADP+) / methenyltetrahydrofolate cyclohydrolase: folD.
4. 10-Formyltetrahydrofolate <=> Tetrahydrofolate. Tetrahydrofolate + Formate + ATP <=> ADP + Orthophosphate + 10-Formyltetrahydrofolate (R00943, EC 6.3.4.3). Catalysed by formate--tetrahydrofolate ligase: N7E02_28620.

[Reaction sequence 9]
1. Glycine + Lipoylprotein <=> [Protein]-S8-aminomethyldihydrolipoyllysine + CO2 (R03425, EC 1.4.4.2). Catalysed by glycine cleavage system P protein (glycine dehydrogenase): gcvP (N7E02_25750).
2. [Protein]-S8-aminomethyldihydrolipoyllysine + Tetrahydrofolate <=> Dihydrolipoylprotein + 5,10-Methylenetetrahydrofolate + Ammonia (R04125, EC 2.1.2.10). Catalysed by glycine cleavage system T protein (aminomethyltransferase): gcvT (N7E02_25740).
3. Dihydrolipoylprotein <=> Lipoylprotein. Dihydrolipoylprotein + NAD+ <=> Lipoylprotein + NADH + H+ (R03815, EC 1.8.1.4). Catalysed by dihydrolipoyl dehydrogenase: lpdA (N7E02_12970), lpdA (N7E02_27030).
4. From the substrate of step 2: Glycine + Tetrahydrofolate <=> Ammonia + 5,10-Methylenetetrahydrofolate. Glycine + Tetrahydrofolate + NAD+ <=> 5,10-Methylenetetrahydrofolate + Ammonia + CO2 + NADH + H+ (R01221, EC 1.4.1.27). Catalysed by glycine cleavage system P protein (glycine dehydrogenase): gcvP; dihydrolipoyl dehydrogenase: lpdA; glycine cleavage system T protein (aminomethyltransferase): gcvT; glycine cleavage system H protein: gcvH (N7E02_25745).

[Reaction sequence 10]
1. D-Glucose 1-phosphate <=> dTDP-glucose. dTTP + D-Glucose 1-phosphate <=> Diphosphate + dTDP-glucose (R02328, EC 2.7.7.24). Catalysed by glucose-1-phosphate thymidylyltransferase: rfbA (N7E02_19395).
2. dTDP-glucose <=> dTDP-4-oxo-6-deoxy-D-glucose. dTDP-glucose <=> dTDP-4-oxo-6-deoxy-D-glucose + H2O (R06513, EC 4.2.1.46). Catalysed by dTDP-glucose 4,6-dehydratase: rfbB (N7E02_19405).
3. dTDP-4-oxo-6-deoxy-D-glucose <=> dTDP-4-dehydro-beta-L-rhamnose (R06514, EC 5.1.3.13). Catalysed by dTDP-4-dehydrorhamnose 3,5-epimerase: N7E02_19375, rfbC (N7E02_19410).
4. dTDP-4-dehydro-beta-L-rhamnose <=> dTDP-L-rhamnose. dTDP-L-rhamnose + NADP+ <=> dTDP-4-dehydro-beta-L-rhamnose + NADPH + H+ (R02777, EC 1.1.1.133). Catalysed by dTDP-4-dehydrorhamnose reductase: rfbD (N7E02_19400).

[Reaction sequence 11 (genes listed for only part of it)]
1. D-Glucose 1-phosphate <=> UDP-glucose. UTP + D-Glucose 1-phosphate <=> Diphosphate + UDP-glucose (R00289, EC 2.7.7.9). Catalysed by UTP--glucose-1-phosphate uridylyltransferase: galU (N7E02_09495), N7E02_11040.
2. UDP-glucose <=> Amylose. Reaction R00292. No gene is listed for this step.
3. From the substrate of step 1: D-Glucose 1-phosphate <=> ADP-glucose. ATP + D-Glucose 1-phosphate <=> Diphosphate + ADP-glucose (R00948, EC 2.7.7.27). Catalysed by glucose-1-phosphate adenylyltransferase: glgC (N7E02_09725).
4. ADP-glucose <=> Amylose. ADP-glucose + Amylose <=> ADP + Amylose (R02421, EC 2.4.1.21). Catalysed by starch synthase: glgA (N7E02_09730), glgA (N7E02_10720).
5. Amylose <=> Starch (R02110, EC 2.4.1.18). Catalysed by 1,4-alpha-glucan branching enzyme: glgB (N7E02_09720), glgB (N7E02_20220).

[Reaction sequence 12]
1. Octanoyl-[acp] <=> [Lipoyl-carrier protein E2]-N6-octanoyl-L-lysine. Octanoyl-[acp] + Lipoyl-carrier protein E2 <=> [Lipoyl-carrier protein E2]-N6-octanoyl-L-lysine + Acyl-carrier protein (R12427, EC 2.3.1.181). Catalysed by lipoyl(octanoyl) transferase: lipB (N7E02_25635).
2. [Lipoyl-carrier protein E2]-N6-octanoyl-L-lysine <=> Enzyme N6-(dihydrolipoyl)lysine. [Lipoyl-carrier protein E2]-N6-octanoyl-L-lysine + [Fe-S] cluster scaffold protein carrying a [4Fe-4S]2+ cluster + 2 S-Adenosyl-L-methionine + 2 Reduced [2Fe-2S] ferredoxin + 8 H+ <=> Enzyme N6-(dihydrolipoyl)lysine + [Fe-S] cluster scaffold protein + 2 Hydrogen sulfide + 4 Fe2+ + 2 L-Methionine + 2 5'-Deoxyadenosine + 2 Oxidized [2Fe-2S] ferredoxin (R12423, EC 2.8.1.8). Catalysed by lipoyl synthase: lipA (N7E02_27020).
3. From the substrate of step 1: Octanoyl-[acp] <=> [Glycine cleavage system H]-N6-octanoyl-L-lysine. Octanoyl-[acp] + Glycine cleavage system H <=> [Glycine cleavage system H]-N6-octanoyl-L-lysine + Acyl-carrier protein (R12428, EC 2.3.1.181). Catalysed by lipoyl(octanoyl) transferase: lipB.
4. [Glycine cleavage system H]-N6-octanoyl-L-lysine <=> Dihydrolipoylprotein. [Glycine cleavage system H]-N6-octanoyl-L-lysine + [Fe-S] cluster scaffold protein carrying a [4Fe-4S]2+ cluster + 2 S-Adenosyl-L-methionine + 2 Reduced [2Fe-2S] ferredoxin + 8 H+ <=> Dihydrolipoylprotein + [Fe-S] cluster scaffold protein + 2 Hydrogen sulfide + 4 Fe2+ + 2 L-Methionine + 2 5'-Deoxyadenosine + 2 Oxidized [2Fe-2S] ferredoxin (R12424, EC 2.8.1.8). Catalysed by lipoyl synthase: lipA.

[Reaction sequence 13]
1. Phosphatidylethanolamine <=> Phosphatidyl-N-methylethanolamine. S-Adenosyl-L-methionine + Phosphatidylethanolamine <=> S-Adenosyl-L-homocysteine + Phosphatidyl-N-methylethanolamine (R02056, EC 2.1.1.17). Catalysed by phosphatidylethanolamine/phosphatidyl-N-methylethanolamine N-methyltransferase: N7E02_17475.
2. Phosphatidyl-N-methylethanolamine <=> Phosphatidyl-N-dimethylethanolamine. S-Adenosyl-L-methionine + Phosphatidyl-N-methylethanolamine <=> S-Adenosyl-L-homocysteine + Phosphatidyl-N-dimethylethanolamine (R03424, EC 2.1.1.71). Catalysed by phosphatidylethanolamine/phosphatidyl-N-methylethanolamine N-methyltransferase: N7E02_17475.
3. Phosphatidyl-N-dimethylethanolamine <=> Phosphatidylcholine. S-Adenosyl-L-methionine + Phosphatidyl-N-dimethylethanolamine <=> S-Adenosyl-L-homocysteine + Phosphatidylcholine (R01320, EC 2.1.1.71). Catalysed by phosphatidylethanolamine/phosphatidyl-N-methylethanolamine N-methyltransferase: N7E02_17475.

[Reaction sequence 14]
1. Carbamoyl phosphate + L-Ornithine <=> L-Citrulline. Carbamoyl phosphate + L-Ornithine <=> Orthophosphate + L-Citrulline (R01398, EC 2.1.3.3). Catalysed by ornithine carbamoyltransferase: argF (N7E02_18250).
2. L-Citrulline + L-Aspartate <=> N-(L-Arginino)succinate. ATP + L-Citrulline + L-Aspartate <=> AMP + Diphosphate + N-(L-Arginino)succinate (R01954, EC 6.3.4.5). Catalysed by argininosuccinate synthase: N7E02_13175.
3. N-(L-Arginino)succinate <=> L-Arginine + Fumarate. N-(L-Arginino)succinate <=> Fumarate + L-Arginine (R01086, EC 4.3.2.1). Catalysed by argininosuccinate lyase: argH (N7E02_03560), argH (N7E02_12545).

[Reaction sequence 15]
1. L-Arginine <=> L-Ornithine. L-Arginine + H2O <=> L-Ornithine + Urea (R00551, EC 3.5.3.1). Catalysed by arginase: rocF (N7E02_03275).
2. L-Ornithine <=> Putrescine. L-Ornithine <=> Putrescine + CO2 (R00670, EC 4.1.1.17). Catalysed by ornithine decarboxylase: odc2 (N7E02_09980).

[Reaction sequence 16]
1. L-Glutamate <=> gamma-L-Glutamyl-L-cysteine. ATP + L-Glutamate + L-Cysteine <=> ADP + Orthophosphate + gamma-L-Glutamyl-L-cysteine (R00894, EC 6.3.2.2). Catalysed by glutamate---cysteine ligase: N7E02_19555.
2. gamma-L-Glutamyl-L-cysteine <=> Glutathione. ATP + gamma-L-Glutamyl-L-cysteine + Glycine <=> ADP + Orthophosphate + Glutathione (R00497, EC 6.3.2.3). Catalysed by glutathione synthase: gshB (N7E02_17520).

[Reaction sequence 17]
1. (S)-Malate <=> Pyruvate + CO2. (S)-Malate + NADP+ <=> Pyruvate + CO2 + NADPH + H+ (R00216, EC 1.1.1.40). Catalysed by malate dehydrogenase (oxaloacetate-decarboxylating)(NADP+): N7E02_17810.
2. Pyruvate <=> Phosphoenolpyruvate. ATP + Pyruvate + Orthophosphate <=> AMP + Phosphoenolpyruvate + Diphosphate (R00206, EC 2.7.9.1). Catalysed by pyruvate, orthophosphate dikinase: ppdK (N7E02_20520).

[Reaction sequence 18]
1. GDP-mannose <=> GDP-4-dehydro-6-deoxy-D-mannose. GDP-mannose <=> GDP-4-dehydro-6-deoxy-D-mannose + H2O (R00888, EC 4.2.1.47). Catalysed by GDPmannose 4,6-dehydratase: gmd (N7E02_23285).
2. GDP-4-dehydro-6-deoxy-D-mannose <=> GDP-L-fucose. GDP-L-fucose + NADP+ <=> GDP-4-dehydro-6-deoxy-D-mannose + NADPH + H+ (R05692, EC 1.1.1.271). Catalysed by GDP-L-fucose synthase: N7E02_23290.

[Reaction sequence 19]
1. UDP-glucose <=> UDP-alpha-D-galactose (R00291, EC 5.1.3.2). Catalysed by UDP-glucose 4-epimerase: galE (N7E02_08770), galE (N7E02_18675).
2. UDP-alpha-D-galactose <=> UDP-alpha-D-galactofuranose (R00505, EC 5.4.99.9). Catalysed by UDP-galactopyranose mutase: glf (N7E02_18955).

[Reaction sequence 20 (genes listed for only part of it)]
1. Palmitoyl-CoA <=> trans-Hexadec-2-enoyl-CoA. Palmitoyl-CoA + FAD <=> trans-Hexadec-2-enoyl-CoA + FADH2 (R01279, EC 1.3.8.7). Catalysed by acyl-CoA dehydrogenase: N7E02_01635, N7E02_14435.
2. trans-Hexadec-2-enoyl-CoA <=> (S)-3-Hydroxyhexadecanoyl-CoA. (S)-3-Hydroxyhexadecanoyl-CoA <=> trans-Hexadec-2-enoyl-CoA + H2O (R04738, EC 4.2.1.17). Catalysed by enoyl-CoA hydratase: N7E02_17655; 3-hydroxyacyl-CoA dehydrogenase / enoyl-CoA hydratase / 3-hydroxybutyryl-CoA epimerase: N7E02_18595.
3. (S)-3-Hydroxyhexadecanoyl-CoA <=> 3-Oxopalmitoyl-CoA. (S)-3-Hydroxyhexadecanoyl-CoA + NAD+ <=> 3-Oxopalmitoyl-CoA + NADH + H+ (R04737, EC 1.1.1.35). Catalysed by 3-hydroxyacyl-CoA dehydrogenase / enoyl-CoA hydratase / 3-hydroxybutyryl-CoA epimerase: N7E02_18595.
4. 3-Oxopalmitoyl-CoA <=> Tetradecanoyl-CoA + Acetyl-CoA. Reaction R03991. No gene is listed for this step.
5. Tetradecanoyl-CoA <=> trans-Tetradec-2-enoyl-CoA. Tetradecanoyl-CoA + FAD <=> trans-Tetradec-2-enoyl-CoA + FADH2 (R03990, EC 1.3.8.7). Catalysed by acyl-CoA dehydrogenase: N7E02_01635, N7E02_14435.
6. trans-Tetradec-2-enoyl-CoA <=> (S)-3-Hydroxytetradecanoyl-CoA. (S)-3-Hydroxytetradecanoyl-CoA <=> trans-Tetradec-2-enoyl-CoA + H2O (R04740, EC 4.2.1.17). Catalysed by enoyl-CoA hydratase: N7E02_17655; 3-hydroxyacyl-CoA dehydrogenase / enoyl-CoA hydratase / 3-hydroxybutyryl-CoA epimerase: N7E02_18595.
7. (S)-3-Hydroxytetradecanoyl-CoA <=> 3-Oxotetradecanoyl-CoA. (S)-3-Hydroxytetradecanoyl-CoA + NAD+ <=> 3-Oxotetradecanoyl-CoA + NADH (R04739, EC 1.1.1.35). Catalysed by 3-hydroxyacyl-CoA dehydrogenase / enoyl-CoA hydratase / 3-hydroxybutyryl-CoA epimerase: N7E02_18595.
8. 3-Oxotetradecanoyl-CoA <=> Lauroyl-CoA + Acetyl-CoA. Reaction R03858. No gene is listed for this step.
9. Lauroyl-CoA <=> 2-trans-Dodecenoyl-CoA. Lauroyl-CoA + FAD <=> 2-trans-Dodecenoyl-CoA + FADH2 (R03857, EC 1.3.8.7). Catalysed by acyl-CoA dehydrogenase: N7E02_01635, N7E02_14435.
10. 2-trans-Dodecenoyl-CoA <=> (S)-3-Hydroxydodecanoyl-CoA. (S)-3-Hydroxydodecanoyl-CoA <=> 2-trans-Dodecenoyl-CoA + H2O (R04170, EC 4.2.1.17). Catalysed by enoyl-CoA hydratase: N7E02_17655; 3-hydroxyacyl-CoA dehydrogenase / enoyl-CoA hydratase / 3-hydroxybutyryl-CoA epimerase: N7E02_18595.
11. (S)-3-Hydroxydodecanoyl-CoA <=> 3-Oxododecanoyl-CoA. (S)-3-Hydroxydodecanoyl-CoA + NAD+ <=> 3-Oxododecanoyl-CoA + NADH + H+ (R04741, EC 1.1.1.35). Catalysed by 3-hydroxyacyl-CoA dehydrogenase / enoyl-CoA hydratase / 3-hydroxybutyryl-CoA epimerase: N7E02_18595.
12. 3-Oxododecanoyl-CoA <=> Decanoyl-CoA + Acetyl-CoA. Reaction R04742. No gene is listed for this step.
13. Decanoyl-CoA <=> trans-Dec-2-enoyl-CoA. Decanoyl-CoA + FAD <=> trans-Dec-2-enoyl-CoA + FADH2 (R04754, EC 1.3.8.7). Catalysed by acyl-CoA dehydrogenase: N7E02_01635, N7E02_14435.
14. trans-Dec-2-enoyl-CoA <=> (S)-Hydroxydecanoyl-CoA. (S)-Hydroxydecanoyl-CoA <=> trans-Dec-2-enoyl-CoA + H2O (R04744, EC 4.2.1.17). Catalysed by enoyl-CoA hydratase: N7E02_17655; 3-hydroxyacyl-CoA dehydrogenase / enoyl-CoA hydratase / 3-hydroxybutyryl-CoA epimerase: N7E02_18595.
15. (S)-Hydroxydecanoyl-CoA <=> 3-Oxodecanoyl-CoA. Reaction R04743. No gene is listed for this step.
16. 3-Oxodecanoyl-CoA <=> Octanoyl-CoA + Acetyl-CoA. Reaction R03778. No gene is listed for this step.
17. Octanoyl-CoA <=> trans-Oct-2-enoyl-CoA. Octanoyl-CoA + FAD <=> trans-Oct-2-enoyl-CoA + FADH2 (R03777, EC 1.3.8.7). Catalysed by acyl-CoA dehydrogenase: N7E02_01635, N7E02_14435.
18. trans-Oct-2-enoyl-CoA <=> (S)-3-Hydroxyoctanoyl-CoA. (S)-3-Hydroxyoctanoyl-CoA <=> trans-Oct-2-enoyl-CoA + H2O (R04746, EC 4.2.1.17). Catalysed by enoyl-CoA hydratase: N7E02_17655; 3-hydroxyacyl-CoA dehydrogenase / enoyl-CoA hydratase / 3-hydroxybutyryl-CoA epimerase: N7E02_18595.
19. (S)-3-Hydroxyoctanoyl-CoA <=> 3-Oxooctanoyl-CoA. (S)-3-Hydroxyoctanoyl-CoA + NAD+ <=> 3-Oxooctanoyl-CoA + NADH + H+ (R04745, EC 1.1.1.35). Catalysed by 3-hydroxyacyl-CoA dehydrogenase / enoyl-CoA hydratase / 3-hydroxybutyryl-CoA epimerase: N7E02_18595.
20. 3-Oxooctanoyl-CoA <=> Hexanoyl-CoA + Acetyl-CoA. Reaction R04747. No gene is listed for this step.
21. Hexanoyl-CoA <=> trans-Hex-2-enoyl-CoA. Hexanoyl-CoA + FAD <=> trans-Hex-2-enoyl-CoA + FADH2 (R04751, EC 1.3.8.7). Catalysed by acyl-CoA dehydrogenase: N7E02_01635, N7E02_14435.

This pathway is Metabolic pathways - Terrirhizobium terrae.
KEGG pathway asit01100
Class: Pathway map
